Model Exported from COBRA Toolbox (emilpaulitz/PCM): Lightreactions (part 20 of 21)
Organism: an organism or community that the file does not name
796 reactions and 101 genes.

742. photosystem II, EC 1.10.3.9
   2 H2O, water [chloroplast] + 4 H+, proton [chloroplast] + 4 Photon [chloroplast] + 2 Plastoquinone-9 [chloroplast] + 0.00851752 prot_G00051 [chloroplast] + 0.00847227 prot_G00218 [chloroplast] + 0.0043989 prot_G00343 [chloroplast] + 0.00585607 prot_G00358 [chloroplast] + 0.00354605 prot_G00440 [chloroplast] + 0.00411388 prot_G00501 [chloroplast] + 0.00334461 prot_G00683 [chloroplast] + 0.00721216 prot_G00953 [chloroplast] + 0.0106338 prot_G01359 [chloroplast] + 0.0170967 prot_G01574 [chloroplast] + 0.0118793 prot_G01581 [chloroplast] + 0.0033811 prot_G01625 [chloroplast] + 0.0254748 prot_G01667 [chloroplast] + 0.0144323 prot_P56761 [chloroplast] + 0.00342562 prot_P56779 [chloroplast] + 0.00150243 prot_P56781 [chloroplast] + 0.0025454 prot_P56782 [chloroplast] + 0.00239724 prot_P56790 [chloroplast] + 0.00163125 prot_P60129 [chloroplast] + 0.00139477 prot_P61839 [chloroplast] + 0.00161446 prot_P62095 [chloroplast] + 0.00152104 prot_P62100 [chloroplast] + 0.00138054 prot_P62109 [chloroplast] + 0.00172321 prot_P62113 [chloroplast] -> O2, oxygen [chloroplast] + 4 H+, proton [thylakoidLumen] + 2 Plastoquinol-9 [chloroplast]
   Genes: ATws_4_CG10290 and ATws_4_CG10710 and ATws_4_CG10830 and ATws_4_CG11260 and AtCg00070 and AtCg00080 and AtCg00220 and AtCg00270 and AtCg00300 and AtCg00550 and AtCg00560 and AtCg00570 and AtCg00580 and AtCg00690 and AtCg00700 and ATws_4_1G15590 and ATws_4_1G43070 and ATws_4_1G60760 and ATws_4_1G71530 and ATws_4_2G14110 and ATws_4_2G29430 and ATws_4_3G30190 and ATws_4_4G28450 and ATws_4_5G64980

743. photosystem II, EC 1.10.3.9
   2 H2O, water [chloroplast] + 4 H+, proton [chloroplast] + 4 Photon [chloroplast] + 2 Plastoquinone-9 [chloroplast] + 0.00851752 prot_G00051 [chloroplast] + 0.00847227 prot_G00218 [chloroplast] + 0.0043989 prot_G00343 [chloroplast] + 0.00585607 prot_G00358 [chloroplast] + 0.00354605 prot_G00440 [chloroplast] + 0.00411388 prot_G00501 [chloroplast] + 0.00334461 prot_G00683 [chloroplast] + 0.00721216 prot_G00953 [chloroplast] + 0.0106338 prot_G01359 [chloroplast] + 0.0033811 prot_G01577 [chloroplast] + 0.0170967 prot_G01588 [chloroplast] + 0.0118793 prot_G01611 [chloroplast] + 0.0254748 prot_G01667 [chloroplast] + 0.0144323 prot_P56761 [chloroplast] + 0.00342562 prot_P56779 [chloroplast] + 0.00150243 prot_P56781 [chloroplast] + 0.0025454 prot_P56782 [chloroplast] + 0.00239724 prot_P56790 [chloroplast] + 0.00163125 prot_P60129 [chloroplast] + 0.00139477 prot_P61839 [chloroplast] + 0.00161446 prot_P62095 [chloroplast] + 0.00152104 prot_P62100 [chloroplast] + 0.00138054 prot_P62109 [chloroplast] + 0.00172321 prot_P62113 [chloroplast] -> O2, oxygen [chloroplast] + 4 H+, proton [thylakoidLumen] + 2 Plastoquinol-9 [chloroplast]
   Genes: ATws_4_CG10030 and ATws_4_CG10290 and ATws_4_CG10590 and ATws_4_CG10720 and AtCg00070 and AtCg00080 and AtCg00220 and AtCg00270 and AtCg00300 and AtCg00550 and AtCg00560 and AtCg00570 and AtCg00580 and AtCg00690 and AtCg00700 and ATws_4_1G15590 and ATws_4_1G43070 and ATws_4_1G60760 and ATws_4_1G71530 and ATws_4_2G14110 and ATws_4_2G29430 and ATws_4_3G30190 and ATws_4_4G28450 and ATws_4_5G64980

744. photosystem II, EC 1.10.3.9
   2 H2O, water [chloroplast] + 4 H+, proton [chloroplast] + 4 Photon [chloroplast] + 2 Plastoquinone-9 [chloroplast] + 0.00851752 prot_G00051 [chloroplast] + 0.00847227 prot_G00218 [chloroplast] + 0.0043989 prot_G00343 [chloroplast] + 0.00585607 prot_G00358 [chloroplast] + 0.00354605 prot_G00440 [chloroplast] + 0.00411388 prot_G00501 [chloroplast] + 0.00334461 prot_G00683 [chloroplast] + 0.00721216 prot_G00953 [chloroplast] + 0.0106338 prot_G01359 [chloroplast] + 0.0254748 prot_G01565 [chloroplast] + 0.0033811 prot_G01577 [chloroplast] + 0.0170967 prot_G01588 [chloroplast] + 0.0118793 prot_G01611 [chloroplast] + 0.0144323 prot_P56761 [chloroplast] + 0.00342562 prot_P56779 [chloroplast] + 0.00150243 prot_P56781 [chloroplast] + 0.0025454 prot_P56782 [chloroplast] + 0.00239724 prot_P56790 [chloroplast] + 0.00163125 prot_P60129 [chloroplast] + 0.00139477 prot_P61839 [chloroplast] + 0.00161446 prot_P62095 [chloroplast] + 0.00152104 prot_P62100 [chloroplast] + 0.00138054 prot_P62109 [chloroplast] + 0.00172321 prot_P62113 [chloroplast] -> O2, oxygen [chloroplast] + 4 H+, proton [thylakoidLumen] + 2 Plastoquinol-9 [chloroplast]
   Genes: ATws_4_CG10030 and ATws_4_CG10240 and ATws_4_CG10590 and ATws_4_CG10720 and AtCg00070 and AtCg00080 and AtCg00220 and AtCg00270 and AtCg00300 and AtCg00550 and AtCg00560 and AtCg00570 and AtCg00580 and AtCg00690 and AtCg00700 and ATws_4_1G15590 and ATws_4_1G43070 and ATws_4_1G60760 and ATws_4_1G71530 and ATws_4_2G14110 and ATws_4_2G29430 and ATws_4_3G30190 and ATws_4_4G28450 and ATws_4_5G64980

745. photosystem II, EC 1.10.3.9
   2 H2O, water [chloroplast] + 4 H+, proton [chloroplast] + 4 Photon [chloroplast] + 2 Plastoquinone-9 [chloroplast] + 0.00851752 prot_G00051 [chloroplast] + 0.00847227 prot_G00218 [chloroplast] + 0.0043989 prot_G00343 [chloroplast] + 0.00585607 prot_G00358 [chloroplast] + 0.00354605 prot_G00440 [chloroplast] + 0.00411388 prot_G00501 [chloroplast] + 0.00334461 prot_G00683 [chloroplast] + 0.00747528 prot_G01167 [chloroplast] + 0.0106338 prot_G01359 [chloroplast] + 0.0118793 prot_G01581 [chloroplast] + 0.0170967 prot_G01602 [chloroplast] + 0.0033811 prot_G01625 [chloroplast] + 0.0254748 prot_G01672 [chloroplast] + 0.0144323 prot_P56761 [chloroplast] + 0.00342562 prot_P56779 [chloroplast] + 0.00150243 prot_P56781 [chloroplast] + 0.0025454 prot_P56782 [chloroplast] + 0.00239724 prot_P56790 [chloroplast] + 0.00163125 prot_P60129 [chloroplast] + 0.00139477 prot_P61839 [chloroplast] + 0.00161446 prot_P62095 [chloroplast] + 0.00152104 prot_P62100 [chloroplast] + 0.00138054 prot_P62109 [chloroplast] + 0.00172321 prot_P62113 [chloroplast] -> O2, oxygen [chloroplast] + 4 H+, proton [thylakoidLumen] + 2 Plastoquinol-9 [chloroplast]
   Genes: ATws_4_CG10400 and ATws_4_CG10820 and ATws_4_CG10830 and ATws_4_CG11260 and AtCg00070 and AtCg00080 and AtCg00220 and AtCg00270 and AtCg00300 and AtCg00550 and AtCg00560 and AtCg00570 and AtCg00580 and AtCg00690 and AtCg00700 and ATws_4_1G15590 and ATws_4_1G43070 and ATws_4_1G60760 and ATws_4_1G71530 and ATws_4_2G14110 and ATws_4_2G29430 and ATws_4_3G30190 and ATws_4_4G15270 and ATws_4_5G64980

746. photosystem II, EC 1.10.3.9
   2 H2O, water [chloroplast] + 4 H+, proton [chloroplast] + 4 Photon [chloroplast] + 2 Plastoquinone-9 [chloroplast] + 0.00851752 prot_G00051 [chloroplast] + 0.00847227 prot_G00218 [chloroplast] + 0.0043989 prot_G00343 [chloroplast] + 0.00585607 prot_G00358 [chloroplast] + 0.00354605 prot_G00440 [chloroplast] + 0.00411388 prot_G00501 [chloroplast] + 0.00334461 prot_G00683 [chloroplast] + 0.00747528 prot_G01167 [chloroplast] + 0.0106338 prot_G01359 [chloroplast] + 0.0033811 prot_G01577 [chloroplast] + 0.0118793 prot_G01581 [chloroplast] + 0.0170967 prot_G01602 [chloroplast] + 0.0254748 prot_G01672 [chloroplast] + 0.0144323 prot_P56761 [chloroplast] + 0.00342562 prot_P56779 [chloroplast] + 0.00150243 prot_P56781 [chloroplast] + 0.0025454 prot_P56782 [chloroplast] + 0.00239724 prot_P56790 [chloroplast] + 0.00163125 prot_P60129 [chloroplast] + 0.00139477 prot_P61839 [chloroplast] + 0.00161446 prot_P62095 [chloroplast] + 0.00152104 prot_P62100 [chloroplast] + 0.00138054 prot_P62109 [chloroplast] + 0.00172321 prot_P62113 [chloroplast] -> O2, oxygen [chloroplast] + 4 H+, proton [thylakoidLumen] + 2 Plastoquinol-9 [chloroplast]
   Genes: ATws_4_CG10400 and ATws_4_CG10720 and ATws_4_CG10820 and ATws_4_CG11260 and AtCg00070 and AtCg00080 and AtCg00220 and AtCg00270 and AtCg00300 and AtCg00550 and AtCg00560 and AtCg00570 and AtCg00580 and AtCg00690 and AtCg00700 and ATws_4_1G15590 and ATws_4_1G43070 and ATws_4_1G60760 and ATws_4_1G71530 and ATws_4_2G14110 and ATws_4_2G29430 and ATws_4_3G30190 and ATws_4_4G15270 and ATws_4_5G64980

747. photosystem II, EC 1.10.3.9
   2 H2O, water [chloroplast] + 4 H+, proton [chloroplast] + 4 Photon [chloroplast] + 2 Plastoquinone-9 [chloroplast] + 0.00851752 prot_G00051 [chloroplast] + 0.00847227 prot_G00218 [chloroplast] + 0.0043989 prot_G00343 [chloroplast] + 0.00585607 prot_G00358 [chloroplast] + 0.00354605 prot_G00440 [chloroplast] + 0.00411388 prot_G00501 [chloroplast] + 0.00334461 prot_G00683 [chloroplast] + 0.00747528 prot_G01167 [chloroplast] + 0.0106338 prot_G01359 [chloroplast] + 0.0170967 prot_G01574 [chloroplast] + 0.0118793 prot_G01581 [chloroplast] + 0.0033811 prot_G01625 [chloroplast] + 0.0254748 prot_G01672 [chloroplast] + 0.0144323 prot_P56761 [chloroplast] + 0.00342562 prot_P56779 [chloroplast] + 0.00150243 prot_P56781 [chloroplast] + 0.0025454 prot_P56782 [chloroplast] + 0.00239724 prot_P56790 [chloroplast] + 0.00163125 prot_P60129 [chloroplast] + 0.00139477 prot_P61839 [chloroplast] + 0.00161446 prot_P62095 [chloroplast] + 0.00152104 prot_P62100 [chloroplast] + 0.00138054 prot_P62109 [chloroplast] + 0.00172321 prot_P62113 [chloroplast] -> O2, oxygen [chloroplast] + 4 H+, proton [thylakoidLumen] + 2 Plastoquinol-9 [chloroplast]
   Genes: ATws_4_CG10400 and ATws_4_CG10710 and ATws_4_CG10830 and ATws_4_CG11260 and AtCg00070 and AtCg00080 and AtCg00220 and AtCg00270 and AtCg00300 and AtCg00550 and AtCg00560 and AtCg00570 and AtCg00580 and AtCg00690 and AtCg00700 and ATws_4_1G15590 and ATws_4_1G43070 and ATws_4_1G60760 and ATws_4_1G71530 and ATws_4_2G14110 and ATws_4_2G29430 and ATws_4_3G30190 and ATws_4_4G15270 and ATws_4_5G64980

748. photosystem II, EC 1.10.3.9
   2 H2O, water [chloroplast] + 4 H+, proton [chloroplast] + 4 Photon [chloroplast] + 2 Plastoquinone-9 [chloroplast] + 0.00851752 prot_G00051 [chloroplast] + 0.00847227 prot_G00218 [chloroplast] + 0.0043989 prot_G00343 [chloroplast] + 0.00585607 prot_G00358 [chloroplast] + 0.00354605 prot_G00440 [chloroplast] + 0.00411388 prot_G00501 [chloroplast] + 0.00334461 prot_G00683 [chloroplast] + 0.00747528 prot_G01167 [chloroplast] + 0.0106338 prot_G01359 [chloroplast] + 0.0118793 prot_G01581 [chloroplast] + 0.0170967 prot_G01602 [chloroplast] + 0.0033811 prot_G01625 [chloroplast] + 0.0254748 prot_G01667 [chloroplast] + 0.0144323 prot_P56761 [chloroplast] + 0.00342562 prot_P56779 [chloroplast] + 0.00150243 prot_P56781 [chloroplast] + 0.0025454 prot_P56782 [chloroplast] + 0.00239724 prot_P56790 [chloroplast] + 0.00163125 prot_P60129 [chloroplast] + 0.00139477 prot_P61839 [chloroplast] + 0.00161446 prot_P62095 [chloroplast] + 0.00152104 prot_P62100 [chloroplast] + 0.00138054 prot_P62109 [chloroplast] + 0.00172321 prot_P62113 [chloroplast] -> O2, oxygen [chloroplast] + 4 H+, proton [thylakoidLumen] + 2 Plastoquinol-9 [chloroplast]
   Genes: ATws_4_CG10290 and ATws_4_CG10820 and ATws_4_CG10830 and ATws_4_CG11260 and AtCg00070 and AtCg00080 and AtCg00220 and AtCg00270 and AtCg00300 and AtCg00550 and AtCg00560 and AtCg00570 and AtCg00580 and AtCg00690 and AtCg00700 and ATws_4_1G15590 and ATws_4_1G43070 and ATws_4_1G60760 and ATws_4_1G71530 and ATws_4_2G14110 and ATws_4_2G29430 and ATws_4_3G30190 and ATws_4_4G15270 and ATws_4_5G64980

749. photosystem II, EC 1.10.3.9
   2 H2O, water [chloroplast] + 4 H+, proton [chloroplast] + 4 Photon [chloroplast] + 2 Plastoquinone-9 [chloroplast] + 0.00851752 prot_G00051 [chloroplast] + 0.00847227 prot_G00218 [chloroplast] + 0.0043989 prot_G00343 [chloroplast] + 0.00585607 prot_G00358 [chloroplast] + 0.00354605 prot_G00440 [chloroplast] + 0.00411388 prot_G00501 [chloroplast] + 0.00334461 prot_G00683 [chloroplast] + 0.00747528 prot_G01167 [chloroplast] + 0.0106338 prot_G01359 [chloroplast] + 0.0254748 prot_G01565 [chloroplast] + 0.0118793 prot_G01581 [chloroplast] + 0.0170967 prot_G01602 [chloroplast] + 0.0033811 prot_G01625 [chloroplast] + 0.0144323 prot_P56761 [chloroplast] + 0.00342562 prot_P56779 [chloroplast] + 0.00150243 prot_P56781 [chloroplast] + 0.0025454 prot_P56782 [chloroplast] + 0.00239724 prot_P56790 [chloroplast] + 0.00163125 prot_P60129 [chloroplast] + 0.00139477 prot_P61839 [chloroplast] + 0.00161446 prot_P62095 [chloroplast] + 0.00152104 prot_P62100 [chloroplast] + 0.00138054 prot_P62109 [chloroplast] + 0.00172321 prot_P62113 [chloroplast] -> O2, oxygen [chloroplast] + 4 H+, proton [thylakoidLumen] + 2 Plastoquinol-9 [chloroplast]
   Genes: ATws_4_CG10240 and ATws_4_CG10820 and ATws_4_CG10830 and ATws_4_CG11260 and AtCg00070 and AtCg00080 and AtCg00220 and AtCg00270 and AtCg00300 and AtCg00550 and AtCg00560 and AtCg00570 and AtCg00580 and AtCg00690 and AtCg00700 and ATws_4_1G15590 and ATws_4_1G43070 and ATws_4_1G60760 and ATws_4_1G71530 and ATws_4_2G14110 and ATws_4_2G29430 and ATws_4_3G30190 and ATws_4_4G15270 and ATws_4_5G64980

750. photosystem II, EC 1.10.3.9
   2 H2O, water [chloroplast] + 4 H+, proton [chloroplast] + 4 Photon [chloroplast] + 2 Plastoquinone-9 [chloroplast] + 0.00851752 prot_G00051 [chloroplast] + 0.00847227 prot_G00218 [chloroplast] + 0.0043989 prot_G00343 [chloroplast] + 0.00585607 prot_G00358 [chloroplast] + 0.00354605 prot_G00440 [chloroplast] + 0.00411388 prot_G00501 [chloroplast] + 0.00334461 prot_G00683 [chloroplast] + 0.00747528 prot_G01167 [chloroplast] + 0.0106338 prot_G01359 [chloroplast] + 0.0170967 prot_G01574 [chloroplast] + 0.0033811 prot_G01577 [chloroplast] + 0.0118793 prot_G01581 [chloroplast] + 0.0254748 prot_G01672 [chloroplast] + 0.0144323 prot_P56761 [chloroplast] + 0.00342562 prot_P56779 [chloroplast] + 0.00150243 prot_P56781 [chloroplast] + 0.0025454 prot_P56782 [chloroplast] + 0.00239724 prot_P56790 [chloroplast] + 0.00163125 prot_P60129 [chloroplast] + 0.00139477 prot_P61839 [chloroplast] + 0.00161446 prot_P62095 [chloroplast] + 0.00152104 prot_P62100 [chloroplast] + 0.00138054 prot_P62109 [chloroplast] + 0.00172321 prot_P62113 [chloroplast] -> O2, oxygen [chloroplast] + 4 H+, proton [thylakoidLumen] + 2 Plastoquinol-9 [chloroplast]
   Genes: ATws_4_CG10400 and ATws_4_CG10710 and ATws_4_CG10720 and ATws_4_CG11260 and AtCg00070 and AtCg00080 and AtCg00220 and AtCg00270 and AtCg00300 and AtCg00550 and AtCg00560 and AtCg00570 and AtCg00580 and AtCg00690 and AtCg00700 and ATws_4_1G15590 and ATws_4_1G43070 and ATws_4_1G60760 and ATws_4_1G71530 and ATws_4_2G14110 and ATws_4_2G29430 and ATws_4_3G30190 and ATws_4_4G15270 and ATws_4_5G64980

751. photosystem II, EC 1.10.3.9
   2 H2O, water [chloroplast] + 4 H+, proton [chloroplast] + 4 Photon [chloroplast] + 2 Plastoquinone-9 [chloroplast] + 0.00851752 prot_G00051 [chloroplast] + 0.00847227 prot_G00218 [chloroplast] + 0.0043989 prot_G00343 [chloroplast] + 0.00585607 prot_G00358 [chloroplast] + 0.00354605 prot_G00440 [chloroplast] + 0.00411388 prot_G00501 [chloroplast] + 0.00334461 prot_G00683 [chloroplast] + 0.00747528 prot_G01167 [chloroplast] + 0.0106338 prot_G01359 [chloroplast] + 0.0033811 prot_G01577 [chloroplast] + 0.0118793 prot_G01581 [chloroplast] + 0.0170967 prot_G01602 [chloroplast] + 0.0254748 prot_G01667 [chloroplast] + 0.0144323 prot_P56761 [chloroplast] + 0.00342562 prot_P56779 [chloroplast] + 0.00150243 prot_P56781 [chloroplast] + 0.0025454 prot_P56782 [chloroplast] + 0.00239724 prot_P56790 [chloroplast] + 0.00163125 prot_P60129 [chloroplast] + 0.00139477 prot_P61839 [chloroplast] + 0.00161446 prot_P62095 [chloroplast] + 0.00152104 prot_P62100 [chloroplast] + 0.00138054 prot_P62109 [chloroplast] + 0.00172321 prot_P62113 [chloroplast] -> O2, oxygen [chloroplast] + 4 H+, proton [thylakoidLumen] + 2 Plastoquinol-9 [chloroplast]
   Genes: ATws_4_CG10290 and ATws_4_CG10720 and ATws_4_CG10820 and ATws_4_CG11260 and AtCg00070 and AtCg00080 and AtCg00220 and AtCg00270 and AtCg00300 and AtCg00550 and AtCg00560 and AtCg00570 and AtCg00580 and AtCg00690 and AtCg00700 and ATws_4_1G15590 and ATws_4_1G43070 and ATws_4_1G60760 and ATws_4_1G71530 and ATws_4_2G14110 and ATws_4_2G29430 and ATws_4_3G30190 and ATws_4_4G15270 and ATws_4_5G64980

752. photosystem II, EC 1.10.3.9
   2 H2O, water [chloroplast] + 4 H+, proton [chloroplast] + 4 Photon [chloroplast] + 2 Plastoquinone-9 [chloroplast] + 0.00851752 prot_G00051 [chloroplast] + 0.00847227 prot_G00218 [chloroplast] + 0.0043989 prot_G00343 [chloroplast] + 0.00585607 prot_G00358 [chloroplast] + 0.00354605 prot_G00440 [chloroplast] + 0.00411388 prot_G00501 [chloroplast] + 0.00334461 prot_G00683 [chloroplast] + 0.00747528 prot_G01167 [chloroplast] + 0.0106338 prot_G01359 [chloroplast] + 0.0170967 prot_G01574 [chloroplast] + 0.0118793 prot_G01581 [chloroplast] + 0.0033811 prot_G01625 [chloroplast] + 0.0254748 prot_G01667 [chloroplast] + 0.0144323 prot_P56761 [chloroplast] + 0.00342562 prot_P56779 [chloroplast] + 0.00150243 prot_P56781 [chloroplast] + 0.0025454 prot_P56782 [chloroplast] + 0.00239724 prot_P56790 [chloroplast] + 0.00163125 prot_P60129 [chloroplast] + 0.00139477 prot_P61839 [chloroplast] + 0.00161446 prot_P62095 [chloroplast] + 0.00152104 prot_P62100 [chloroplast] + 0.00138054 prot_P62109 [chloroplast] + 0.00172321 prot_P62113 [chloroplast] -> O2, oxygen [chloroplast] + 4 H+, proton [thylakoidLumen] + 2 Plastoquinol-9 [chloroplast]
   Genes: ATws_4_CG10290 and ATws_4_CG10710 and ATws_4_CG10830 and ATws_4_CG11260 and AtCg00070 and AtCg00080 and AtCg00220 and AtCg00270 and AtCg00300 and AtCg00550 and AtCg00560 and AtCg00570 and AtCg00580 and AtCg00690 and AtCg00700 and ATws_4_1G15590 and ATws_4_1G43070 and ATws_4_1G60760 and ATws_4_1G71530 and ATws_4_2G14110 and ATws_4_2G29430 and ATws_4_3G30190 and ATws_4_4G15270 and ATws_4_5G64980

753. photosystem II, EC 1.10.3.9
   2 H2O, water [chloroplast] + 4 H+, proton [chloroplast] + 4 Photon [chloroplast] + 2 Plastoquinone-9 [chloroplast] + 0.00851752 prot_G00051 [chloroplast] + 0.00847227 prot_G00218 [chloroplast] + 0.0043989 prot_G00343 [chloroplast] + 0.00585607 prot_G00358 [chloroplast] + 0.00354605 prot_G00440 [chloroplast] + 0.00411388 prot_G00501 [chloroplast] + 0.00334461 prot_G00683 [chloroplast] + 0.00721216 prot_G00953 [chloroplast] + 0.0106338 prot_G01359 [chloroplast] + 0.0118793 prot_G01581 [chloroplast] + 0.0170967 prot_G01588 [chloroplast] + 0.0033811 prot_G01625 [chloroplast] + 0.0254748 prot_G01672 [chloroplast] + 0.0144323 prot_P56761 [chloroplast] + 0.00342562 prot_P56779 [chloroplast] + 0.00150243 prot_P56781 [chloroplast] + 0.0025454 prot_P56782 [chloroplast] + 0.00239724 prot_P56790 [chloroplast] + 0.00163125 prot_P60129 [chloroplast] + 0.00139477 prot_P61839 [chloroplast] + 0.00161446 prot_P62095 [chloroplast] + 0.00152104 prot_P62100 [chloroplast] + 0.00138054 prot_P62109 [chloroplast] + 0.00172321 prot_P62113 [chloroplast] -> O2, oxygen [chloroplast] + 4 H+, proton [thylakoidLumen] + 2 Plastoquinol-9 [chloroplast]
   Genes: ATws_4_CG10400 and ATws_4_CG10590 and ATws_4_CG10830 and ATws_4_CG11260 and AtCg00070 and AtCg00080 and AtCg00220 and AtCg00270 and AtCg00300 and AtCg00550 and AtCg00560 and AtCg00570 and AtCg00580 and AtCg00690 and AtCg00700 and ATws_4_1G15590 and ATws_4_1G43070 and ATws_4_1G60760 and ATws_4_1G71530 and ATws_4_2G14110 and ATws_4_2G29430 and ATws_4_3G30190 and ATws_4_4G28450 and ATws_4_5G64980

754. photosystem II, EC 1.10.3.9
   2 H2O, water [chloroplast] + 4 H+, proton [chloroplast] + 4 Photon [chloroplast] + 2 Plastoquinone-9 [chloroplast] + 0.00851752 prot_G00051 [chloroplast] + 0.00847227 prot_G00218 [chloroplast] + 0.0043989 prot_G00343 [chloroplast] + 0.00585607 prot_G00358 [chloroplast] + 0.00354605 prot_G00440 [chloroplast] + 0.00411388 prot_G00501 [chloroplast] + 0.00334461 prot_G00683 [chloroplast] + 0.00747528 prot_G01167 [chloroplast] + 0.0106338 prot_G01359 [chloroplast] + 0.0118793 prot_G01581 [chloroplast] + 0.0170967 prot_G01588 [chloroplast] + 0.0033811 prot_G01625 [chloroplast] + 0.0254748 prot_G01672 [chloroplast] + 0.0144323 prot_P56761 [chloroplast] + 0.00342562 prot_P56779 [chloroplast] + 0.00150243 prot_P56781 [chloroplast] + 0.0025454 prot_P56782 [chloroplast] + 0.00239724 prot_P56790 [chloroplast] + 0.00163125 prot_P60129 [chloroplast] + 0.00139477 prot_P61839 [chloroplast] + 0.00161446 prot_P62095 [chloroplast] + 0.00152104 prot_P62100 [chloroplast] + 0.00138054 prot_P62109 [chloroplast] + 0.00172321 prot_P62113 [chloroplast] -> O2, oxygen [chloroplast] + 4 H+, proton [thylakoidLumen] + 2 Plastoquinol-9 [chloroplast]
   Genes: ATws_4_CG10400 and ATws_4_CG10590 and ATws_4_CG10830 and ATws_4_CG11260 and AtCg00070 and AtCg00080 and AtCg00220 and AtCg00270 and AtCg00300 and AtCg00550 and AtCg00560 and AtCg00570 and AtCg00580 and AtCg00690 and AtCg00700 and ATws_4_1G15590 and ATws_4_1G43070 and ATws_4_1G60760 and ATws_4_1G71530 and ATws_4_2G14110 and ATws_4_2G29430 and ATws_4_3G30190 and ATws_4_4G15270 and ATws_4_5G64980

755. photosystem II, EC 1.10.3.9
   2 H2O, water [chloroplast] + 4 H+, proton [chloroplast] + 4 Photon [chloroplast] + 2 Plastoquinone-9 [chloroplast] + 0.00851752 prot_G00051 [chloroplast] + 0.00847227 prot_G00218 [chloroplast] + 0.0043989 prot_G00343 [chloroplast] + 0.00585607 prot_G00358 [chloroplast] + 0.00354605 prot_G00440 [chloroplast] + 0.00411388 prot_G00501 [chloroplast] + 0.00334461 prot_G00683 [chloroplast] + 0.00747528 prot_G01167 [chloroplast] + 0.0106338 prot_G01359 [chloroplast] + 0.0254748 prot_G01565 [chloroplast] + 0.0033811 prot_G01577 [chloroplast] + 0.0118793 prot_G01581 [chloroplast] + 0.0170967 prot_G01602 [chloroplast] + 0.0144323 prot_P56761 [chloroplast] + 0.00342562 prot_P56779 [chloroplast] + 0.00150243 prot_P56781 [chloroplast] + 0.0025454 prot_P56782 [chloroplast] + 0.00239724 prot_P56790 [chloroplast] + 0.00163125 prot_P60129 [chloroplast] + 0.00139477 prot_P61839 [chloroplast] + 0.00161446 prot_P62095 [chloroplast] + 0.00152104 prot_P62100 [chloroplast] + 0.00138054 prot_P62109 [chloroplast] + 0.00172321 prot_P62113 [chloroplast] -> O2, oxygen [chloroplast] + 4 H+, proton [thylakoidLumen] + 2 Plastoquinol-9 [chloroplast]
   Genes: ATws_4_CG10240 and ATws_4_CG10720 and ATws_4_CG10820 and ATws_4_CG11260 and AtCg00070 and AtCg00080 and AtCg00220 and AtCg00270 and AtCg00300 and AtCg00550 and AtCg00560 and AtCg00570 and AtCg00580 and AtCg00690 and AtCg00700 and ATws_4_1G15590 and ATws_4_1G43070 and ATws_4_1G60760 and ATws_4_1G71530 and ATws_4_2G14110 and ATws_4_2G29430 and ATws_4_3G30190 and ATws_4_4G15270 and ATws_4_5G64980

756. photosystem II, EC 1.10.3.9
   2 H2O, water [chloroplast] + 4 H+, proton [chloroplast] + 4 Photon [chloroplast] + 2 Plastoquinone-9 [chloroplast] + 0.00851752 prot_G00051 [chloroplast] + 0.00847227 prot_G00218 [chloroplast] + 0.0043989 prot_G00343 [chloroplast] + 0.00585607 prot_G00358 [chloroplast] + 0.00354605 prot_G00440 [chloroplast] + 0.00411388 prot_G00501 [chloroplast] + 0.00334461 prot_G00683 [chloroplast] + 0.00747528 prot_G01167 [chloroplast] + 0.0106338 prot_G01359 [chloroplast] + 0.0254748 prot_G01565 [chloroplast] + 0.0170967 prot_G01574 [chloroplast] + 0.0118793 prot_G01581 [chloroplast] + 0.0033811 prot_G01625 [chloroplast] + 0.0144323 prot_P56761 [chloroplast] + 0.00342562 prot_P56779 [chloroplast] + 0.00150243 prot_P56781 [chloroplast] + 0.0025454 prot_P56782 [chloroplast] + 0.00239724 prot_P56790 [chloroplast] + 0.00163125 prot_P60129 [chloroplast] + 0.00139477 prot_P61839 [chloroplast] + 0.00161446 prot_P62095 [chloroplast] + 0.00152104 prot_P62100 [chloroplast] + 0.00138054 prot_P62109 [chloroplast] + 0.00172321 prot_P62113 [chloroplast] -> O2, oxygen [chloroplast] + 4 H+, proton [thylakoidLumen] + 2 Plastoquinol-9 [chloroplast]
   Genes: ATws_4_CG10240 and ATws_4_CG10710 and ATws_4_CG10830 and ATws_4_CG11260 and AtCg00070 and AtCg00080 and AtCg00220 and AtCg00270 and AtCg00300 and AtCg00550 and AtCg00560 and AtCg00570 and AtCg00580 and AtCg00690 and AtCg00700 and ATws_4_1G15590 and ATws_4_1G43070 and ATws_4_1G60760 and ATws_4_1G71530 and ATws_4_2G14110 and ATws_4_2G29430 and ATws_4_3G30190 and ATws_4_4G15270 and ATws_4_5G64980

757. photosystem II, EC 1.10.3.9
   2 H2O, water [chloroplast] + 4 H+, proton [chloroplast] + 4 Photon [chloroplast] + 2 Plastoquinone-9 [chloroplast] + 0.00851752 prot_G00051 [chloroplast] + 0.00847227 prot_G00218 [chloroplast] + 0.0043989 prot_G00343 [chloroplast] + 0.00585607 prot_G00358 [chloroplast] + 0.00354605 prot_G00440 [chloroplast] + 0.00411388 prot_G00501 [chloroplast] + 0.00334461 prot_G00683 [chloroplast] + 0.00747528 prot_G01167 [chloroplast] + 0.0106338 prot_G01359 [chloroplast] + 0.0170967 prot_G01574 [chloroplast] + 0.0033811 prot_G01577 [chloroplast] + 0.0118793 prot_G01581 [chloroplast] + 0.0254748 prot_G01667 [chloroplast] + 0.0144323 prot_P56761 [chloroplast] + 0.00342562 prot_P56779 [chloroplast] + 0.00150243 prot_P56781 [chloroplast] + 0.0025454 prot_P56782 [chloroplast] + 0.00239724 prot_P56790 [chloroplast] + 0.00163125 prot_P60129 [chloroplast] + 0.00139477 prot_P61839 [chloroplast] + 0.00161446 prot_P62095 [chloroplast] + 0.00152104 prot_P62100 [chloroplast] + 0.00138054 prot_P62109 [chloroplast] + 0.00172321 prot_P62113 [chloroplast] -> O2, oxygen [chloroplast] + 4 H+, proton [thylakoidLumen] + 2 Plastoquinol-9 [chloroplast]
   Genes: ATws_4_CG10290 and ATws_4_CG10710 and ATws_4_CG10720 and ATws_4_CG11260 and AtCg00070 and AtCg00080 and AtCg00220 and AtCg00270 and AtCg00300 and AtCg00550 and AtCg00560 and AtCg00570 and AtCg00580 and AtCg00690 and AtCg00700 and ATws_4_1G15590 and ATws_4_1G43070 and ATws_4_1G60760 and ATws_4_1G71530 and ATws_4_2G14110 and ATws_4_2G29430 and ATws_4_3G30190 and ATws_4_4G15270 and ATws_4_5G64980

758. photosystem II, EC 1.10.3.9
   2 H2O, water [chloroplast] + 4 H+, proton [chloroplast] + 4 Photon [chloroplast] + 2 Plastoquinone-9 [chloroplast] + 0.00851752 prot_G00051 [chloroplast] + 0.00847227 prot_G00218 [chloroplast] + 0.0043989 prot_G00343 [chloroplast] + 0.00585607 prot_G00358 [chloroplast] + 0.00354605 prot_G00440 [chloroplast] + 0.00411388 prot_G00501 [chloroplast] + 0.00334461 prot_G00683 [chloroplast] + 0.00747528 prot_G01167 [chloroplast] + 0.0106338 prot_G01359 [chloroplast] + 0.0033811 prot_G01577 [chloroplast] + 0.0118793 prot_G01581 [chloroplast] + 0.0170967 prot_G01588 [chloroplast] + 0.0254748 prot_G01672 [chloroplast] + 0.0144323 prot_P56761 [chloroplast] + 0.00342562 prot_P56779 [chloroplast] + 0.00150243 prot_P56781 [chloroplast] + 0.0025454 prot_P56782 [chloroplast] + 0.00239724 prot_P56790 [chloroplast] + 0.00163125 prot_P60129 [chloroplast] + 0.00139477 prot_P61839 [chloroplast] + 0.00161446 prot_P62095 [chloroplast] + 0.00152104 prot_P62100 [chloroplast] + 0.00138054 prot_P62109 [chloroplast] + 0.00172321 prot_P62113 [chloroplast] -> O2, oxygen [chloroplast] + 4 H+, proton [thylakoidLumen] + 2 Plastoquinol-9 [chloroplast]
   Genes: ATws_4_CG10400 and ATws_4_CG10590 and ATws_4_CG10720 and ATws_4_CG11260 and AtCg00070 and AtCg00080 and AtCg00220 and AtCg00270 and AtCg00300 and AtCg00550 and AtCg00560 and AtCg00570 and AtCg00580 and AtCg00690 and AtCg00700 and ATws_4_1G15590 and ATws_4_1G43070 and ATws_4_1G60760 and ATws_4_1G71530 and ATws_4_2G14110 and ATws_4_2G29430 and ATws_4_3G30190 and ATws_4_4G15270 and ATws_4_5G64980

759. photosystem II, EC 1.10.3.9
   2 H2O, water [chloroplast] + 4 H+, proton [chloroplast] + 4 Photon [chloroplast] + 2 Plastoquinone-9 [chloroplast] + 0.00851752 prot_G00051 [chloroplast] + 0.00847227 prot_G00218 [chloroplast] + 0.0043989 prot_G00343 [chloroplast] + 0.00585607 prot_G00358 [chloroplast] + 0.00354605 prot_G00440 [chloroplast] + 0.00411388 prot_G00501 [chloroplast] + 0.00334461 prot_G00683 [chloroplast] + 0.00747528 prot_G01167 [chloroplast] + 0.0106338 prot_G01359 [chloroplast] + 0.0118793 prot_G01581 [chloroplast] + 0.0170967 prot_G01588 [chloroplast] + 0.0033811 prot_G01625 [chloroplast] + 0.0254748 prot_G01667 [chloroplast] + 0.0144323 prot_P56761 [chloroplast] + 0.00342562 prot_P56779 [chloroplast] + 0.00150243 prot_P56781 [chloroplast] + 0.0025454 prot_P56782 [chloroplast] + 0.00239724 prot_P56790 [chloroplast] + 0.00163125 prot_P60129 [chloroplast] + 0.00139477 prot_P61839 [chloroplast] + 0.00161446 prot_P62095 [chloroplast] + 0.00152104 prot_P62100 [chloroplast] + 0.00138054 prot_P62109 [chloroplast] + 0.00172321 prot_P62113 [chloroplast] -> O2, oxygen [chloroplast] + 4 H+, proton [thylakoidLumen] + 2 Plastoquinol-9 [chloroplast]
   Genes: ATws_4_CG10290 and ATws_4_CG10590 and ATws_4_CG10830 and ATws_4_CG11260 and AtCg00070 and AtCg00080 and AtCg00220 and AtCg00270 and AtCg00300 and AtCg00550 and AtCg00560 and AtCg00570 and AtCg00580 and AtCg00690 and AtCg00700 and ATws_4_1G15590 and ATws_4_1G43070 and ATws_4_1G60760 and ATws_4_1G71530 and ATws_4_2G14110 and ATws_4_2G29430 and ATws_4_3G30190 and ATws_4_4G15270 and ATws_4_5G64980

760. photosystem II, EC 1.10.3.9
   2 H2O, water [chloroplast] + 4 H+, proton [chloroplast] + 4 Photon [chloroplast] + 2 Plastoquinone-9 [chloroplast] + 0.00851752 prot_G00051 [chloroplast] + 0.00847227 prot_G00218 [chloroplast] + 0.0043989 prot_G00343 [chloroplast] + 0.00585607 prot_G00358 [chloroplast] + 0.00354605 prot_G00440 [chloroplast] + 0.00411388 prot_G00501 [chloroplast] + 0.00334461 prot_G00683 [chloroplast] + 0.00747528 prot_G01167 [chloroplast] + 0.0106338 prot_G01359 [chloroplast] + 0.0254748 prot_G01565 [chloroplast] + 0.0170967 prot_G01574 [chloroplast] + 0.0033811 prot_G01577 [chloroplast] + 0.0118793 prot_G01581 [chloroplast] + 0.0144323 prot_P56761 [chloroplast] + 0.00342562 prot_P56779 [chloroplast] + 0.00150243 prot_P56781 [chloroplast] + 0.0025454 prot_P56782 [chloroplast] + 0.00239724 prot_P56790 [chloroplast] + 0.00163125 prot_P60129 [chloroplast] + 0.00139477 prot_P61839 [chloroplast] + 0.00161446 prot_P62095 [chloroplast] + 0.00152104 prot_P62100 [chloroplast] + 0.00138054 prot_P62109 [chloroplast] + 0.00172321 prot_P62113 [chloroplast] -> O2, oxygen [chloroplast] + 4 H+, proton [thylakoidLumen] + 2 Plastoquinol-9 [chloroplast]
   Genes: ATws_4_CG10240 and ATws_4_CG10710 and ATws_4_CG10720 and ATws_4_CG11260 and AtCg00070 and AtCg00080 and AtCg00220 and AtCg00270 and AtCg00300 and AtCg00550 and AtCg00560 and AtCg00570 and AtCg00580 and AtCg00690 and AtCg00700 and ATws_4_1G15590 and ATws_4_1G43070 and ATws_4_1G60760 and ATws_4_1G71530 and ATws_4_2G14110 and ATws_4_2G29430 and ATws_4_3G30190 and ATws_4_4G15270 and ATws_4_5G64980

761. photosystem II, EC 1.10.3.9
   2 H2O, water [chloroplast] + 4 H+, proton [chloroplast] + 4 Photon [chloroplast] + 2 Plastoquinone-9 [chloroplast] + 0.00851752 prot_G00051 [chloroplast] + 0.00847227 prot_G00218 [chloroplast] + 0.0043989 prot_G00343 [chloroplast] + 0.00585607 prot_G00358 [chloroplast] + 0.00354605 prot_G00440 [chloroplast] + 0.00411388 prot_G00501 [chloroplast] + 0.00334461 prot_G00683 [chloroplast] + 0.00747528 prot_G01167 [chloroplast] + 0.0106338 prot_G01359 [chloroplast] + 0.0254748 prot_G01565 [chloroplast] + 0.0118793 prot_G01581 [chloroplast] + 0.0170967 prot_G01588 [chloroplast] + 0.0033811 prot_G01625 [chloroplast] + 0.0144323 prot_P56761 [chloroplast] + 0.00342562 prot_P56779 [chloroplast] + 0.00150243 prot_P56781 [chloroplast] + 0.0025454 prot_P56782 [chloroplast] + 0.00239724 prot_P56790 [chloroplast] + 0.00163125 prot_P60129 [chloroplast] + 0.00139477 prot_P61839 [chloroplast] + 0.00161446 prot_P62095 [chloroplast] + 0.00152104 prot_P62100 [chloroplast] + 0.00138054 prot_P62109 [chloroplast] + 0.00172321 prot_P62113 [chloroplast] -> O2, oxygen [chloroplast] + 4 H+, proton [thylakoidLumen] + 2 Plastoquinol-9 [chloroplast]
   Genes: ATws_4_CG10240 and ATws_4_CG10590 and ATws_4_CG10830 and ATws_4_CG11260 and AtCg00070 and AtCg00080 and AtCg00220 and AtCg00270 and AtCg00300 and AtCg00550 and AtCg00560 and AtCg00570 and AtCg00580 and AtCg00690 and AtCg00700 and ATws_4_1G15590 and ATws_4_1G43070 and ATws_4_1G60760 and ATws_4_1G71530 and ATws_4_2G14110 and ATws_4_2G29430 and ATws_4_3G30190 and ATws_4_4G15270 and ATws_4_5G64980

762. photosystem II, EC 1.10.3.9
   2 H2O, water [chloroplast] + 4 H+, proton [chloroplast] + 4 Photon [chloroplast] + 2 Plastoquinone-9 [chloroplast] + 0.00851752 prot_G00051 [chloroplast] + 0.00847227 prot_G00218 [chloroplast] + 0.0043989 prot_G00343 [chloroplast] + 0.00585607 prot_G00358 [chloroplast] + 0.00354605 prot_G00440 [chloroplast] + 0.00411388 prot_G00501 [chloroplast] + 0.00334461 prot_G00683 [chloroplast] + 0.00747528 prot_G01167 [chloroplast] + 0.0106338 prot_G01359 [chloroplast] + 0.0033811 prot_G01577 [chloroplast] + 0.0118793 prot_G01581 [chloroplast] + 0.0170967 prot_G01588 [chloroplast] + 0.0254748 prot_G01667 [chloroplast] + 0.0144323 prot_P56761 [chloroplast] + 0.00342562 prot_P56779 [chloroplast] + 0.00150243 prot_P56781 [chloroplast] + 0.0025454 prot_P56782 [chloroplast] + 0.00239724 prot_P56790 [chloroplast] + 0.00163125 prot_P60129 [chloroplast] + 0.00139477 prot_P61839 [chloroplast] + 0.00161446 prot_P62095 [chloroplast] + 0.00152104 prot_P62100 [chloroplast] + 0.00138054 prot_P62109 [chloroplast] + 0.00172321 prot_P62113 [chloroplast] -> O2, oxygen [chloroplast] + 4 H+, proton [thylakoidLumen] + 2 Plastoquinol-9 [chloroplast]
   Genes: ATws_4_CG10290 and ATws_4_CG10590 and ATws_4_CG10720 and ATws_4_CG11260 and AtCg00070 and AtCg00080 and AtCg00220 and AtCg00270 and AtCg00300 and AtCg00550 and AtCg00560 and AtCg00570 and AtCg00580 and AtCg00690 and AtCg00700 and ATws_4_1G15590 and ATws_4_1G43070 and ATws_4_1G60760 and ATws_4_1G71530 and ATws_4_2G14110 and ATws_4_2G29430 and ATws_4_3G30190 and ATws_4_4G15270 and ATws_4_5G64980

763. photosystem II, EC 1.10.3.9
   2 H2O, water [chloroplast] + 4 H+, proton [chloroplast] + 4 Photon [chloroplast] + 2 Plastoquinone-9 [chloroplast] + 0.00851752 prot_G00051 [chloroplast] + 0.00847227 prot_G00218 [chloroplast] + 0.0043989 prot_G00343 [chloroplast] + 0.00585607 prot_G00358 [chloroplast] + 0.00354605 prot_G00440 [chloroplast] + 0.00411388 prot_G00501 [chloroplast] + 0.00334461 prot_G00683 [chloroplast] + 0.00747528 prot_G01167 [chloroplast] + 0.0106338 prot_G01359 [chloroplast] + 0.0254748 prot_G01565 [chloroplast] + 0.0033811 prot_G01577 [chloroplast] + 0.0118793 prot_G01581 [chloroplast] + 0.0170967 prot_G01588 [chloroplast] + 0.0144323 prot_P56761 [chloroplast] + 0.00342562 prot_P56779 [chloroplast] + 0.00150243 prot_P56781 [chloroplast] + 0.0025454 prot_P56782 [chloroplast] + 0.00239724 prot_P56790 [chloroplast] + 0.00163125 prot_P60129 [chloroplast] + 0.00139477 prot_P61839 [chloroplast] + 0.00161446 prot_P62095 [chloroplast] + 0.00152104 prot_P62100 [chloroplast] + 0.00138054 prot_P62109 [chloroplast] + 0.00172321 prot_P62113 [chloroplast] -> O2, oxygen [chloroplast] + 4 H+, proton [thylakoidLumen] + 2 Plastoquinol-9 [chloroplast]
   Genes: ATws_4_CG10240 and ATws_4_CG10590 and ATws_4_CG10720 and ATws_4_CG11260 and AtCg00070 and AtCg00080 and AtCg00220 and AtCg00270 and AtCg00300 and AtCg00550 and AtCg00560 and AtCg00570 and AtCg00580 and AtCg00690 and AtCg00700 and ATws_4_1G15590 and ATws_4_1G43070 and ATws_4_1G60760 and ATws_4_1G71530 and ATws_4_2G14110 and ATws_4_2G29430 and ATws_4_3G30190 and ATws_4_4G15270 and ATws_4_5G64980

764. photosystem II, EC 1.10.3.9
   2 H2O, water [chloroplast] + 4 H+, proton [chloroplast] + 4 Photon [chloroplast] + 2 Plastoquinone-9 [chloroplast] + 0.00851752 prot_G00051 [chloroplast] + 0.00847227 prot_G00218 [chloroplast] + 0.0043989 prot_G00343 [chloroplast] + 0.00585607 prot_G00358 [chloroplast] + 0.00354605 prot_G00440 [chloroplast] + 0.00411388 prot_G00501 [chloroplast] + 0.00334461 prot_G00683 [chloroplast] + 0.00721216 prot_G00953 [chloroplast] + 0.0106338 prot_G01359 [chloroplast] + 0.0254748 prot_G01565 [chloroplast] + 0.0033811 prot_G01577 [chloroplast] + 0.0118793 prot_G01581 [chloroplast] + 0.0170967 prot_G01602 [chloroplast] + 0.0144323 prot_P56761 [chloroplast] + 0.00342562 prot_P56779 [chloroplast] + 0.00150243 prot_P56781 [chloroplast] + 0.0025454 prot_P56782 [chloroplast] + 0.00239724 prot_P56790 [chloroplast] + 0.00163125 prot_P60129 [chloroplast] + 0.00139477 prot_P61839 [chloroplast] + 0.00161446 prot_P62095 [chloroplast] + 0.00152104 prot_P62100 [chloroplast] + 0.00138054 prot_P62109 [chloroplast] + 0.00172321 prot_P62113 [chloroplast] -> O2, oxygen [chloroplast] + 4 H+, proton [thylakoidLumen] + 2 Plastoquinol-9 [chloroplast]
   Genes: ATws_4_CG10240 and ATws_4_CG10720 and ATws_4_CG10820 and ATws_4_CG11260 and AtCg00070 and AtCg00080 and AtCg00220 and AtCg00270 and AtCg00300 and AtCg00550 and AtCg00560 and AtCg00570 and AtCg00580 and AtCg00690 and AtCg00700 and ATws_4_1G15590 and ATws_4_1G43070 and ATws_4_1G60760 and ATws_4_1G71530 and ATws_4_2G14110 and ATws_4_2G29430 and ATws_4_3G30190 and ATws_4_4G28450 and ATws_4_5G64980